Cyanoamino acid metabolism - Corynebacterium pseudotuberculosis 3/99-5
KEGG pathway cpl00460
Organism: Corynebacterium pseudotuberculosis 3/99-5 (Prokaryotes > Bacteria > Actinomycetota > Corynebacterium)
Derived from the reference map by orthology, which does not show that the pathway is active here.
Class: Metabolism > Metabolism of other amino acids

Reactions
- L-Asparagine => L-Aspartate. L-Asparagine + H2O <=> L-Aspartate + Ammonia (R00485, EC 3.5.1.1). Catalysed by L-asparaginase: ansA (Cp3995_0371).
- Glycine <=> L-Serine. 5,10-Methylenetetrahydrofolate + Glycine + H2O <=> Tetrahydrofolate + L-Serine (R00945, EC 2.1.2.1). Catalysed by glycine hydroxymethyltransferase: glyA (Cp3995_0740).
